One subsystem of EMBL GEMs Kurthia senegalensis type strain JC8E, a genome-scale metabolic model of Kurthia senegalensis type strain JC8E: 56 reactions and 49 genes.
The model file names no subsystems; reactions are grouped by the subsystem or pathway that their identifiers have in BiGG, VMH, KEGG or MetaCyc, so a group may be only a fragment of its pathway.

- N-acetylmuramate 6-phosphate + H2O => N-Acetyl-D-glucosamine 6-phosphate + D-Lactate in the cytosol. N-acetylmuramate 6-phosphate hydrolase (EC 4.2.1.126), encoded by WP_042231955.1.
- N-Acetyl-D-glucosamine 6-phosphate + H2O => Acetate + D-Glucosamine 6-phosphate in the cytosol. N-acetylglucosamine-6-phosphate deacetylase (EC 3.5.1.25), encoded by WP_026022585.1.
- D-Glucosamine 6-phosphate + H2O => D-Fructose 6-phosphate + Ammonium in the cytosol. Glucosamine-6-phosphate deaminase (EC 3.5.99.6), encoded by WP_026022584.1.
- N-Acetyl-D-mannosamine 6-phosphate <=> N-Acetyl-D-glucosamine 6-phosphate in the cytosol. N-acetylmannosamine 6-phosphate epimerase (EC 5.1.3.9), no gene assigned.
- Methanol + NAD+ <=> Formaldehyde + H+ + NADH in the cytosol. Alcohol dehydrogenase (methanol) (EC 1.1.1.244), encoded by WP_010308794.1.
- D-Glyceraldehyde + H+ + NADH <=> Glycerol + NAD+ in the cytosol. Alcohol dehydrogenase (glycerol) (EC 1.1.1.72), encoded by WP_010304407.1.
- Glycerol + NAD+ => Dihydroxyacetone + H+ + NADH in the cytosol. Glycerol dehydrogenase (EC 1.1.1.6), encoded by WP_010306034.1.
- ATP + Glycerol => ADP + Glycerol 3-phosphate + H+ in the cytosol. Glycerol kinase (EC 2.7.1.30), encoded by WP_010303936.1 or WP_010307369.1.
- NAD+ + Butanol <=> Butanal + H+ + NADH in the cytosol. Alcohol dehydrogenase (butanol) (EC 1.1.1, 1.1.1.-), encoded by WP_010304407.1.
- Butanal + H2O + NAD+ => Butyrate (n-C4:0) + 2 H+ + NADH in the cytosol. Aldehyde dehydrogenase (butanal, NAD), encoded by WP_010304299.1.
- Butanal + H2O + Ferredoxin (oxidized form 4:2) <=> Butyrate (n-C4:0) + 3 H+ + Ferredoxin (reduced form 4:2) in the cytosol. Butyraldehyde:ferredoxin oxidoreductase, no gene assigned.
- 2-Oxobutanoate + CoA + Ferredoxin (oxidized form 4:2) <=> CO2 + H+ + Propanoyl-CoA + Ferredoxin (reduced form 4:2) in the cytosol. Pyruvate synthase, no gene assigned.
- 3-Methyl-2-oxobutanoate + CoA + Ferredoxin (oxidized form 4:2) <=> CO2 + H+ + Isobutyryl-CoA + Ferredoxin (reduced form 4:2) in the cytosol. 3-methyl-2-oxobutanoate dehydrogenase (ferredoxin), no gene assigned.
- (S)-3-Methyl-2-oxopentanoate + CoA + Ferredoxin (oxidized form 4:2) <=> CO2 + H+ + 2-Methylbutanoyl-CoA + Ferredoxin (reduced form 4:2) in the cytosol. 3-methyl-2-oxopentanoate dehydrogenase (ferredoxin), no gene assigned.
- Propanoyl-CoA + Succinate => Propionate (n-C3:0) + Succinyl-CoA in the cytosol. Propanoyl-CoA: succinate CoA-transferase (EC 2.8.3.1), encoded by WP_010307318.1.
- ATP + CoA + Propionate (n-C3:0) => ADP + Phosphate + Propanoyl-CoA in the cytosol. Acetate-CoA ligase (ADP-forming) (EC 6.2.1.13), no gene assigned.
- Succinyl-CoA => (S)-Methylmalonyl-CoA in the cytosol. Methylmalonyl-CoA mutase, encoded by WP_010303128.1.
- H+ + (S)-Methylmalonyl-CoA => CO2 + Propanoyl-CoA in the cytosol. Methylmalonyl-CoA decarboxylase (EC 4.1.1.9), no gene assigned.
- (R)-Methylmalonyl-CoA <=> (S)-Methylmalonyl-CoA in the cytosol. Methylmalonyl-CoA epimerase (EC 5.1.99.1), encoded by WP_010303102.1.
- Succinyl-CoA => (R)-Methylmalonyl-CoA in the cytosol. Methylmalonyl-CoA mutase (EC 5.4.99.2), encoded by WP_010303128.1 or (WP_010303128.1 and WP_010303131.1).
- H2O + NADP+ + Propanal => 2 H+ + NADPH + Propionate (n-C3:0) in the cytosol. Aldehyde dehydrogenase (propanal, NADP), encoded by WP_010308115.1.
- N-Acetyl-D-mannosamine + ATP => N-Acetyl-D-mannosamine 6-phosphate + ADP + H+ in the cytosol. N-acetyl-D-mannosamine kinase (EC 2.7.1.60), encoded by WP_010306907.1.
- D Arabinose <=> D-Ribulose in the cytosol. L-fucose isomerase (EC 5.3.1.3), encoded by WP_042231228.1.
- H2O + Cyclic diguanosine monophosphate => H+ + 5-Phosphoguanylyl(3->5)guanosine in the cytosol. 3,5-cyclic-nucleotide phosphodiesterase, encoded by WP_010300400.1 or WP_010301007.1 or WP_010301155.1 or WP_010301496.1 or WP_010302772.1 or WP_010304438.1 or WP_010304443.1 or WP_010306607.1 or WP_010306913.1 or WP_010308349.1.
- Cytidine + H2O => Cytosine + D-Ribose in the cytosol. Cytidine hydrolase (EC 3.2.2.8), encoded by WP_010302871.1.
- ATP + D-Ribose => ADP + H+ + Alpha-D-Ribose 5-phosphate in the cytosol. Ribokinase (EC 2.7.1.15), encoded by WP_010302868.1 or WP_010306281.1.
- Alpha-D-Ribose 1-phosphate <=> Alpha-D-Ribose 5-phosphate in the cytosol. Phosphopentomutase (EC 5.4.2, 5.4.2.2, 5.4.2.7), encoded by WP_010301226.1.
- ATP + Deoxyribose => 2-Deoxy-D-ribose 5-phosphate + ADP + H+ in the cytosol. Deoxyribokinase (EC 2.7.1.15), encoded by WP_010302868.1 or WP_010305021.1 or WP_010306281.1.
- 2-Deoxy-D-ribose 5-phosphate => Acetaldehyde + Glyceraldehyde 3-phosphate in the cytosol. Deoxyribose-phosphate aldolase (EC 4.1.2.4), encoded by WP_010303398.1.
- Acetaldehyde + H2O + NAD+ => Acetate + 2 H+ + NADH in the cytosol. Aldehyde dehydrogenase (acetaldehyde, NAD) (EC 1.2.1.5), encoded by WP_010302779.1 or WP_010304299.1 or WP_010308115.1.
- Acetaldehyde + H2O + NADP+ => Acetate + 2 H+ + NADPH in the cytosol. Aldehyde dehydrogenase (acetaldehyde, NADP) (EC 1.2.1.5), encoded by WP_010308115.1.
- D-Tagatose 1,6-biphosphate <=> Dihydroxyacetone phosphate + Glyceraldehyde 3-phosphate in the cytosol. Tagatose-bisphosphate aldolase (EC 4.1.2.40), no gene assigned.
- 2-Deoxy-D-ribose 1-phosphate <=> 2-Deoxy-D-ribose 5-phosphate in the cytosol. Phosphopentomutase 2 (deoxyribose) (EC 5.4.2.7), encoded by WP_010301226.1.
- Butanoyl-CoA + FAD + H2O + NAD+ => Acetoacetyl-CoA + FADH2 + H+ + NADH in the cytosol. Fatty acid oxidation (Butanoyl-CoA ), no gene assigned.
- ATP + D-Fructose 1-phosphate => ADP + D-Fructose 1,6-bisphosphate + H+ in the cytosol. Fructose-1-phosphate kinase (EC 2.7.1.56), encoded by WP_010303904.1.
- ATP + D-Galactose <=> ADP + Alpha-D-Galactose 1-phosphate + H+ in the cytosol. Galactokinase (EC 2.7.1.6), no gene assigned.
- Alpha-D-Galactose 1-phosphate + UDPglucose <=> D-Glucose 1-phosphate + UDPgalactose in the cytosol. UDPglucose--hexose-1-phosphate uridylyltransferase (EC 2.7.7.12), no gene assigned.
- D-Glucose 1-phosphate <=> D-Glucose 6-phosphate in the cytosol. Phosphoglucomutase (EC 5.4.2.5), encoded by WP_010303192.1 or WP_010304442.1 or WP_010307807.1.
- UDPglucose <=> UDPgalactose in the cytosol. UDPglucose 4-epimerase (EC 5.1.3.2), encoded by WP_010302667.1 or WP_042231655.1.
- Galactitol 1-phosphate + NAD+ <=> H+ + NADH + D-Tagatose 6-phosphate in the cytosol. Galactitol-1-phosphate dehydrogenase (EC 1.1.1.251, 1.1.1.), encoded by WP_010302358.1.
- ATP + D-Tagatose 6-phosphate => ADP + H+ + D-Tagatose 1,6-biphosphate in the cytosol. Phosphofructokinase (EC 2.7.1.56), encoded by WP_010303748.1.
- ATP + D-Gluconate => 6-Phospho-D-gluconate + ADP + H+ in the cytosol. Gluconokinase (EC 2.7.1.12), encoded by WP_010304334.1.
- ATP + D-Fructose => ADP + D-Fructose 6-phosphate + H+ in the cytosol. Hexokinase (D-fructose:ATP) (EC 2.7.1.4), encoded by WP_010308678.1.
- H+ + Hydroxypyruvate + NADH => (R)-Glycerate + NAD+ in the cytosol. Hydroxypyruvate reductase (NADH) (EC 1.1.1.81), encoded by WP_010302787.1 or WP_010307038.1.
- H+ + Hydroxypyruvate + NADPH => (R)-Glycerate + NADP+ in the cytosol. Hydroxypyruvate reductase (NADPH) (EC 1.1.1.81), encoded by WP_010302787.1.
- H2O + L-Lactaldehyde + NAD+ => 2 H+ + L-Lactate + NADH in the cytosol. Lactaldehyde dehydrogenase (EC 1.2.1.22), encoded by WP_010304299.1 or WP_010308115.1.
- H+ + NADPH + O2 + Phenylacetyl-CoA => H2O + NADP+ + Ring 1,2-epoxyphenylacetyl-CoA in the cytosol. Ring 1,2-phenylacetyl-CoA epoxidase (NADPH), no gene assigned.
- Ring 1,2-epoxyphenylacetyl-CoA <=> 2-oxepin-2(3H)-ylideneacetyl-CoA in the cytosol. Ring 1,2-epoxyphenylacetyl-CoA isomerase (oxepin-CoA forming), encoded by WP_010307030.1.
- 2-oxepin-2(3H)-ylideneacetyl-CoA + 2 H2O + NADP+ => 3-oxo-5,6-dehydrosuberyl-CoA + 2 H+ + NADPH in the cytosol. Oxepin-CoA hydrolase/ 3-oxo-5,6-dehydrosuberyl-CoA semialdehyde dehydrogenase (NADP+), no gene assigned.
- 3-oxo-5,6-dehydrosuberyl-CoA + CoA => 2,3-dehydroadipyl-CoA + Acetyl-CoA in the cytosol. 3-oxo-5,6-dehydrosuberyl-CoA thiolase (EC 2.3.1.223), no gene assigned.
- 2,3-dehydroadipyl-CoA + H2O <=> (3S)-3-Hydroxyadipyl-CoA in the cytosol. 2,3-dehydroadipyl-CoA hydratase (EC 4.2.1.17), encoded by WP_010305943.1.
- (3S)-3-Hydroxyadipyl-CoA + NAD+ <=> H+ + NADH + 3-Oxoadipyl-CoA in the cytosol. 3-hydroxyadipyl-CoA dehydrogenase (NAD+) (EC 1.1.1.35), encoded by WP_010305943.1.
- 2-Phosphoglycolate + H2O => Glycolate + Phosphate in the cytosol. Phosphoglycolate phosphatase (EC 3.1.3.18), encoded by WP_010306900.1.
- H2O + Uridine => D-Ribose + Uracil in the cytosol. Uridine hydrolase (EC 3.2.2.3), encoded by WP_010302871.1.
- ATP + D-Mannose => ADP + H+ + D-Mannose 6-phosphate in the cytosol. Hexokinase (D-mannose:ATP) (EC 2.7.1.7), no gene assigned.
- H2O + D-Mannose 6-phosphate => D-Mannose + Phosphate in the cytosol. Mannose 6-phosphate phosphatase, encoded by WP_010306594.1.

Subsystem: Alternate Carbon Metabolism